Path2Models BMID000000140294: Thiamine metabolism
Organism: Rhodomicrobium vannielii (strain ATCC 17100 / ATH 3.1.1 / DSM 162 / LMG 4299)
11 reactions and 16 genes.
The model assigns no subsystems; reactions are grouped by the KEGG pathway of their KEGG reaction, so a group may be only a fragment of its pathway. Arrows are two-way because the pipeline did not curate directions.

1. glycine oxidase (MNXR17317_i), EC 1.4.3.19
   2-iminoacetate ⇌ glycine  (intracellular)
   Genes: Rvan_0865

2. L-cysteine:[ThiI] sulfurtransferase (MNXR48815_i), EC 2.8.1.7
   L-cysteine zwitterion + [Enzyme]-cysteine ⇌ L-alanine zwitterion + [Enzyme]-S-sulfanylcysteine  (intracellular)
   Genes: Rvan_1993 or Rvan_2076 or Rvan_2874 or Rvan_2880

3. ATP:4-amino-2-methyl-5-phosphomethylpyrimidine phosphotransferase (MNXR55840_i), EC 2.7.4.7
   2-Methyl-4-amino-5-hydroxymethylpyrimidine diphosphate + ADP ⇌ ATP + 4-amino-2-methyl-5-phosphonatomethylpyrimidine(2-)  (intracellular)
   Genes: Rvan_2133 or MetaCyc_GHZT_2163_MONOMER

4. ATP:4-amino-5-hydroxymethyl-2-methylpyrimidine 5-phosphotransferase (MNXR2985_i), EC 2.7.1.49
   H(+) + ADP + 4-amino-2-methyl-5-phosphonatomethylpyrimidine(2-) ⇌ ATP + 4-amino-5-hydroxymethyl-2-methylpyrimidine  (intracellular)
   Genes: Rvan_2133 or MetaCyc_GHZT_2163_MONOMER

5. R03472 (MNXR15334_i)
   4-amino-5-hydroxymethyl-2-methylpyrimidine ⇌ 5-amino-1-(5-phosphonato-D-ribosyl)imidazol-3-ium  (intracellular)
   Genes: Rvan_2426

6. 2-methyl-4-amino-5-hydroxymethylpyrimidine-diphosphate:4-methyl-5-(2-phosphoethyl)-thiazole 2-methyl-4-aminopyridine-5-methenyltransferase (MNXR55960_i), EC 2.5.1.3
   H(+) + 2-Methyl-4-amino-5-hydroxymethylpyrimidine diphosphate + 4-methyl-5-(2-phosphonatooxyethyl)thiazole(2-) ⇌ diphosphate(3-) + thiamine(1+) monophosphate(2-)  (intracellular)
   Genes: Rvan_0621 or Rvan_0862 or MetaCyc_GHZT_627_MONOMER or MetaCyc_GHZT_872_MONOMER

7. ATP:thiamin-phosphate phosphotransferase (MNXR55959_i), EC 2.7.4.16
   ATP + thiamine(1+) monophosphate(2-) ⇌ ADP + Thiamine diphosphate  (intracellular)
   Genes: Rvan_0732 or MetaCyc_GHZT_739_MONOMER

8. Thiamin diphosphate phosphohydrolase (MNXR55934_i), EC 3.6.1.15
   H2O + Thiamine diphosphate ⇌ H(+) + thiamine(1+) monophosphate(2-) + phosphate  (intracellular)
   Genes: Rvan_0732

9. 1-Deoxy-D-xylulose-5-phosphate pyruvate-lyase (carboxylating) (MNXR1819_i), EC 2.2.1.7
   H(+) + pyruvate + D-glyceraldehyde 3-phosphate ⇌ CO(2) + 1-deoxy-D-xylulose 5-phosphate(2-)  (intracellular)
   Genes: Rvan_1973 or MetaCyc_GHZT_2000_MONOMER

10. ATP:4-methyl-5-(2-hydroxyethyl)-thiazole 2-phosphotransferase (MNXR2946_i), EC 2.7.1.50
   H(+) + ADP + 4-methyl-5-(2-phosphonatooxyethyl)thiazole(2-) ⇌ ATP + 5-(2-hydroxyethyl)-4-methylthiazole  (intracellular)
   Genes: MetaCyc_GHZT_872_MONOMER

11. 2-(2-carboxy-4-methylthiazol-5-yl)ethyl phosphate isomerase (MNXR19154_i), EC 5.3.99.10
   2-(2-carboxy-4-methylthiazol-5-yl)ethyl phosphate ⇌ (R,Z)- 2-(2-carboxy-4-methylthiazol-5(2H)-ylidene)ethyl phosphate  (intracellular)

Genes: Rvan_0732, MetaCyc_GHZT_739_MONOMER, Rvan_0865, Rvan_1993, Rvan_2076, Rvan_2874, Rvan_2880, Rvan_2426, Rvan_2133, MetaCyc_GHZT_2163_MONOMER, Rvan_0621, Rvan_0862, MetaCyc_GHZT_627_MONOMER, MetaCyc_GHZT_872_MONOMER, Rvan_1973, MetaCyc_GHZT_2000_MONOMER